Pathway: Taurine and hypotaurine metabolism - Rhodococcus sp. PD04
KEGG pathway rhpd00430
Organism: Rhodococcus sp. PD04 (Prokaryotes > Bacteria > Actinomycetota > Rhodococcus)
The steps and any description are KEGG's general ones. This genome's genes are matched to them by orthology.
Only part of this genome's gene assignments is listed here.
Class: Metabolism > Metabolism of other amino acids

## Phosphate acetyltransferase-acetate kinase pathway, acetyl-CoA => acetate (module M00579, complete in this genome)
Step 1: Acetyl-CoA <=> Acetyl phosphate. Acetyl-CoA + Orthophosphate <=> CoA + Acetyl phosphate (R00230, EC 2.3.1.8). Catalysed by phosphate acetyltransferase: pta (U9J23_18865).
Step 2: Acetyl phosphate <=> Acetate. ATP + Acetate <=> ADP + Acetyl phosphate (R00315, EC 2.7.2.1). Catalysed by acetate kinase: U9J23_18860.

## Further reactions
L-Cysteate => Taurine. L-Cysteate <=> Taurine + CO2 (R01682, EC 4.1.1.15). Catalysed by glutamate decarboxylase: U9J23_15525.
L-Glutamate => 2-Oxoglutarate. L-Glutamate + NAD+ + H2O <=> 2-Oxoglutarate + Ammonia + NADH + H+ (R00243, EC 1.4.1.2). Catalysed by glutamate dehydrogenase: U9J23_09015.
Taurine => 5-L-Glutamyl-taurine. (5-L-Glutamyl)-peptide + Taurine <=> Peptide + 5-L-Glutamyl-taurine (R01687, EC 2.3.2.2). Catalysed by gamma-glutamyltranspeptidase / glutathione hydrolase: U9J23_01730, ggt (U9J23_17505), U9J23_19910.
3-Sulfino-L-alanine => Hypotaurine. 3-Sulfino-L-alanine <=> Hypotaurine + CO2 (R02466, EC 4.1.1.15). Catalysed by glutamate decarboxylase: U9J23_15525.

## Modules complete in this genome
Phosphate acetyltransferase-acetate kinase pathway, acetyl-CoA => acetate (M00579)
